One subsystem of SRR9220394.asm1 (Gibbons-Lab/2021_microbiome_course_data), a genome-scale metabolic model of an organism or community that the file does not name: 15 reactions and 12 genes.
The model file names no subsystems; reactions are grouped by the subsystem or pathway that their identifiers have in BiGG, VMH, KEGG or MetaCyc, so a group may be only a fragment of its pathway.

1. Acetyl-CoA acyltransferase (hexadecanoyl-CoA), (r)
   3-Oxooctadecanoyl-CoA + CoA <-> Acetyl-CoA + Palmitoyl-CoA (n-C16:0CoA)  (cytosol)
   Genes: k141_175_120
   Rhea 35279, 35280; MetaNetX MNXR95204

2. Acetyl-CoA C-acetyltransferase, EC 2.3.1.9
   2 Acetyl-CoA <-> Acetoacetyl-CoA + CoA  (cytosol)
   Genes: k141_175_120
   Rhea 21036, 21037; KEGG R00238; MetaNetX MNXR95194

3. Acetyl-CoA C-acyltransferase (butanoyl-CoA) (r), EC 2.3.1.16, 2.3.1.9
   Acetyl-CoA + Butanoyl-CoA <-> 3-Oxohexanoyl-CoA + CoA  (cytosol)
   Genes: k141_175_120
   Rhea 31111, 31112; KEGG R01177; MetaNetX MNXR95196

4. Acetyl-CoA C-acyltransferase (hexanoyl-CoA) (r), EC 2.3.1.9
   Acetyl-CoA + Hexanoyl-CoA (n-C6:0CoA) <-> 3-Oxooctanoyl-CoA + CoA  (cytosol)
   Genes: k141_175_120
   MetaNetX MNXR95197

5. Acetyl-CoA C-acyltransferase (octanoyl-CoA) (r), EC 2.3.1.16, 2.3.1.9
   Acetyl-CoA + Octanoyl-CoA (n-C8:0CoA) <-> 3-Oxodecanoyl-CoA + CoA  (cytosol)
   Genes: k141_175_120
   Rhea 31087, 31088; KEGG R03778; MetaNetX MNXR95198

6. Acetyl-CoA C-acyltransferase (decanoyl-CoA) (r), EC 2.3.1.9
   Acetyl-CoA + Decanoyl-CoA (n-C10:0CoA) <-> 3-Oxododecanoyl-CoA + CoA  (cytosol)
   Genes: k141_175_120
   MetaNetX MNXR95199

7. Acetyl-CoA C-acyltransferase (dodecanoyl-CoA) (r), EC 2.3.1.16, 2.3.1.9
   Acetyl-CoA + Dodecanoyl-CoA (n-C12:0CoA) <-> 3-Oxotetradecanoyl-CoA + CoA  (cytosol)
   Genes: k141_175_120
   Rhea 31091, 31092; KEGG R03858; MetaNetX MNXR95201

8. Acetyl-CoA C-acyltransferase (tetradecanoyl-CoA) (r), EC 2.3.1.155, 2.3.1.16, 2.3.1.9
   Acetyl-CoA + Tetradecanoyl-CoA (n-C14:0CoA) <-> 3-Oxohexadecanoyl-CoA + CoA  (cytosol)
   Genes: k141_175_120
   Rhea 18161, 18162; KEGG R03991; MetaNetX MNXR95203

9. Acetyl-CoA carboxylase, EC 6.4.1.2
   Acetyl-CoA + ATP + Bicarbonate -> ADP + H+ + Malonyl CoA + Phosphate  (cytosol)
   Genes: k141_209_34 or k141_362_14 or k141_522_39 or k141_990_1 or (k141_522_37 and k141_522_39) or (k141_522_37 and k141_990_1) or (k141_522_38 and k141_522_39) or (k141_522_38 and k141_990_1) or (k141_522_39 and k141_522_41) or (k141_522_39 and k141_990_1) or (k141_522_41 and k141_990_1) or (k141_522_37 and k141_522_38 and k141_522_39 and k141_522_41) or (k141_362_14 and k141_522_37 and k141_522_38 and k141_522_39 and k141_522_41)
   Rhea 11308, 11309; KEGG R00742; MetaNetX MNXR95219

10. Malonyl-CoA-ACP transacylase, EC 2.3.1.-, 2.3.1.0, 2.3.1.39, 2.3.1.85, 2.3.1.86
   Acyl carrier protein + Malonyl CoA <-> CoA + Malonyl-[acyl-carrier protein]  (cytosol)
   Genes: k141_175_130 or k141_522_44 or k141_713_33 or (k141_1287_40 and k141_522_44) or (k141_1287_40 and k141_713_33)
   KEGG R01626; MetaNetX MNXR101421

11. Acetyl-CoA C-acyltransferase (3-oxovaleryl-CoA)
   Acetyl-CoA + Propanoyl-CoA <-> 3-Ocopentanoyl-CoA + CoA  (cytosol)
   Genes: k141_175_120
   MetaNetX MNXR105195

12. 3-hydroxyacyl-CoA dehydrogenase (3-hydroxyacyl-CoA dehydrogenase (3-oxovaleryl-CoA))
   3-Ocopentanoyl-CoA + H+ + NADH <-> 3-Hydroxypentoyl-CoA + NAD+  (cytosol)
   MetaNetX MNXR100745

13. Acyl-CoA dehydrogenase (hexanoyl-CoA), EC 1.3.99.3
   FAD + Hexanoyl-CoA (n-C6:0CoA) <-> FADH2 + Trans-Hex-2-enoyl-CoA  (cytosol)
   MetaNetX MNXR95303

14. Acyl-CoA dehydrogenase (tetradecanoyl-CoA), EC 1.3.3.6, 1.3.8.7, 1.3.8.8, 1.3.8.9, 1.3.99.-, 1.3.99.3
   FAD + Tetradecanoyl-CoA (n-C14:0CoA) <-> FADH2 + Trans-Tetradec-2-enoyl-CoA  (cytosol)
   Rhea 28358, 28359; KEGG R03990; MetaNetX MNXR95300

15. 3-cis-2-trans-enoyl-CoA isomerase, EC 5.3.3.8
   Tetradecenoyl-CoA (n-C14:1CoA) <-> Trans-Tetradec-2-enoyl-CoA  (cytosol)
   MetaNetX MNXR96940

Subsystem: Membrane Lipid Metabolism